One subsystem of SRR9220106.asm1 (Gibbons-Lab/2021_microbiome_course_data), a genome-scale metabolic model of an organism or community that the file does not name: 12 reactions and 19 genes.
The model file names no subsystems; reactions are grouped by the subsystem or pathway that their identifiers have in BiGG, VMH, KEGG or MetaCyc, so a group may be only a fragment of its pathway.

1. Methylcrotonoyl-CoA carboxylase, EC 6.4.1.4
   3-Methylbut-2-enoyl-CoA + ATP + Bicarbonate → 3-Methylglutaconyl-CoA + ADP + H+ + Phosphate  (cytosol)
   Genes: k141_234_25

2. Methylglutaconyl-CoA hydratase, EC 4.2.1.18
   3-Methylglutaconyl-CoA + H2O ⇌ Hydroxymethylglutaryl CoA  (cytosol)
   Genes: k141_234_364 or k141_27_153

3. MCTC_1
   3-Methylbut-2-enoyl-CoA + ATP + Bicarbonate → 3-Methylglutaconyl-CoA + ADP + Phosphate + H+  (cytosol)
   Genes: k141_180_20

4. 2-oxoisovalerate dehydrogenase (acylating; 4-methyl-2-oxopentaoate), EC 1.2.1.25
   4-Methyl-2-oxopentanoate + Coenzyme A + Nicotinamide adenine dinucleotide ⇌ CO2 + Isovaleryl-CoA + Nicotinamide adenine dinucleotide - reduced  (cytosol)
   Genes: (k141_183_77 and k141_183_78) or (k141_183_78 and k141_441_62) or (k141_441_62 and k141_527_23)

5. 2-oxoisovalerate dehydrogenase (acylating; 3-methyl-2-oxobutanoate), EC 1.2.1.25
   3-Methyl-2-oxobutanoate + Coenzyme A + Nicotinamide adenine dinucleotide → CO2 + Isobutyryl-CoA + Nicotinamide adenine dinucleotide - reduced  (cytosol)
   Genes: (k141_183_77 and k141_183_78) or (k141_183_78 and k141_441_62) or (k141_441_62 and k141_527_23)

6. R02661
   Flavin adenine dinucleotide oxidized + Isobutyryl-CoA ⇌ 2-Methylprop-2-enoyl-CoA + Flavin adenine dinucleotide reduced  (cytosol)
   Genes: k141_395_13

7. 3-hydroxyacyl-CoA dehydratase (3-hydroxyisobutyryl-CoA) (mitochondria), EC 4.2.1.17
   2-Methylprop-2-enoyl-CoA + H2O → (S)-3-Hydroxyisobutyryl-CoA  (cytosol)
   Genes: k141_27_152 or k141_27_153 or k141_590_575

8. 2-oxoisovalerate dehydrogenase (acylating; 3-methyl-2-oxopentanoate), EC 1.2.1.25
   (S)-3-Methyl-2-oxopentanoate + Coenzyme A + Nicotinamide adenine dinucleotide → 2-Methylbutanoyl-CoA + CO2 + Nicotinamide adenine dinucleotide - reduced  (cytosol)
   Genes: (k141_183_77 and k141_183_78) or (k141_183_78 and k141_441_62) or (k141_441_62 and k141_527_23)

9. 2-oxoisovalerate dehydrogenase (acylating; 3-methyl-2-oxopentanoate), EC 1.3.99.3
   2-Methylbutanoyl-CoA + Flavin adenine dinucleotide oxidized → Trans-2-Methylbut-2-enoyl-CoA + Flavin adenine dinucleotide reduced  (cytosol)
   Genes: k141_395_13

10. 2 Methylprop 2 enoyl CoA  2 Methylbut 2 enoyl CoA, EC 4.2.1.17
   Trans-2-Methylbut-2-enoyl-CoA + H2O → (S)-3-Hydroxy-2-methylbutyryl-CoA  (cytosol)
   Genes: k141_27_152 or k141_27_153 or k141_590_575

11. 3 hydroxyacyl CoA dehydrogenase  2 Methylacetoacetyl CoA, EC 1.1.1.178, 1.1.1.35
   (S)-3-Hydroxy-2-methylbutyryl-CoA + Nicotinamide adenine dinucleotide ⇌ 2-Methyl-3-acetoacetyl-CoA + H+ + Nicotinamide adenine dinucleotide - reduced  (cytosol)
   Genes: k141_141_103 or k141_180_5 or k141_217_307 or k141_27_154

12. 2-Methylacetyl-CoA thiolase, EC 2.3.1.16, 2.3.1.9
   2-Methyl-3-acetoacetyl-CoA + Coenzyme A → Acetyl-CoA + Propanoyl-CoA  (cytosol)
   Genes: k141_180_6 or k141_27_156 or k141_590_540 or k141_590_650

Subsystem: Valine, leucine and isoleucine degradation